AGORA2 Helicobacter pylori 2017: Citric acid cycle
Organism: Helicobacter pylori 2017
15 reactions and 16 genes.
Reactions are grouped by the subsystem they have in other AGORA2 strains.

1. aconitase (half-reaction A, Citrate hydro-lyase), EC 4.2.1.3
   Citrate <=> cis-Aconitate + H2O  (cytoplasm)
   Genes: HP2017_RS03690

2. aconitase (half-reaction B, Isocitrate hydro-lyase), EC 4.2.1.3
   cis-Aconitate + H2O <=> Isocitrate  (cytoplasm)
   Genes: HP2017_RS03690

3. Isocitrate Dehydrogenase (NADP), EC 1.1.1.42
   Isocitrate + NADP+ => 2-Oxoglutarate + CO2 + NADPH  (cytoplasm)
   Genes: 985081.3.29_7.peg

4. 2-oxoglutarate synthase (rev), EC 1.2.7.3
   CO2 + Reduced ferredoxin + Succinyl-CoA <=> 2-Oxoglutarate + CoA + Oxidized ferredoxin + H+  (cytoplasm)
   Genes: 985081.3.596_16.peg or 985081.3.597_14.peg or 985081.3.598_15.peg

5. Oxaloacetate synthase, reversible, EC 2.3.3.1, 2.3.3.3, 4.1.3.7
   Citrate + CoA + H+ <=> Acetyl-CoA + H2O + Oxaloacetate  (cytoplasm)
   Genes: 985081.3.28.peg

6. (S)-Malate:FAD oxidoreductase, EC 1.1.5.4
   FAD + L-malate <=> FADH2 + Oxaloacetate  (cytoplasm)
   Genes: HP2017_RS00455 or WP_000061430.1

7. ITP oxaloacetate carboxy lyase adding ITP phosphoenolpyruvate forming, irreversible
   ITP(3-) + Oxaloacetate => CO2 + IDP(3-) + Phosphoenolpyruvate  (cytoplasm)
   Genes: HP2017_RS04000

8. succinate dehyrdogenase, EC 1.3.99.1
   FADH2 + Ubiquinone-8 <=> FAD + Ubiquinol-8  (cytoplasm)
   Genes: HP2017_RS00960 and HP2017_RS00965

9. fumarate reductase, EC 1.3.99.1
   Fumarate + Menaquinol 8 => Menaquinone 8 + Succinate  (cytoplasm)
   Genes: 985081.3.205_22.peg or 985081.3.206_25.peg

10. Malate dehydrogenase (menaquinone 8 as acceptor), EC 1.1.5.4
   L-malate + Menaquinone 8 => Menaquinol 8 + Oxaloacetate  (cytoplasm)
   Genes: 985081.3.97_40.peg

11. succinate dehydrogenase, EC 1.3.5.2
   FAD + Succinate <=> FADH2 + Fumarate  (cytoplasm)
   Genes: (HP2017_RS00965 and HP2017_RS00960 and unknown gene) or WP_000706025.1

12. fumarate reductase, EC 1.3.99.1
   2-Demethylmenaquinol 8 + Fumarate => 2-Demethylmenaquinone 8 + Succinate  (cytoplasm)
   Genes: 985081.3.205_22.peg or 985081.3.206_25.peg

13. fumarate reductase, EC 1.3.99.1
   Fumarate + Ubiquinol-8 => Ubiquinone-8 + Succinate  (cytoplasm)

14. Fumarase, EC 4.2.1.2
   Fumarate + H2O <=> L-malate  (cytoplasm)
   Genes: 985081.3.1324_36.peg

15. Malate dehydrogenase (ubiquinone 8 as acceptor), EC 1.1.5.4
   L-malate + Ubiquinone-8 => Oxaloacetate + Ubiquinol-8  (cytoplasm)
   Genes: 985081.3.97_40.peg